Pathway: Carbon metabolism - Aureibacter tunicatorum
KEGG pathway atk01200
Organism: Aureibacter tunicatorum (Prokaryotes > Bacteria > Bacteroidota > Aureibacter)
Genes are placed on KEGG's reference pathway by orthology. The organism may not use every step.
Class: Pathway map

Carbon metabolism is the most basic aspect of life. This map presents an overall view of central carbon metabolism, where the number of carbons is shown for each compound denoted by a circle, excluding a cofactor (CoA, CoM, THF, or THMPT) that is replaced by an asterisk. The map contains carbon utilization pathways of glycolysis (map00010), pentose phosphate pathway (map00030), and citrate cycle (map00020), and six known carbon fixation pathways (map00710 and map00720) as well as some pathways of methane metabolism (map00680). The six carbon fixation pathways are: (1) reductive pentose phosphate cycle (Calvin cycle) in plants and cyanobacteria that perform oxygenic photosynthesis, (2) reductive citrate cycle in photosynthetic green sulfur bacteria and some chemolithoautotrophs, (3) 3-hydroxypropionate bi-cycle in photosynthetic green nonsulfur bacteria, two variants of 4-hydroxybutyrate pathways in Crenarchaeota called (4) hydroxypropionate-hydroxybutyrate cycle and (5) dicarboxylate-hydroxybutyrate cycle, and (6) reductive acetyl-CoA pathway in methanogenic bacteria.

[Glycolysis (Embden-Meyerhof pathway), glucose => pyruvate (module M00001, complete in this genome)]
1. alpha-D-Glucose => alpha-D-Glucose 6-phosphate. ATP + alpha-D-Glucose <=> ADP + alpha-D-Glucose 6-phosphate (R01786, EC 2.7.1.2). Catalysed by glucokinase: AUTU_29400, glcK (AUTU_37620).
2. alpha-D-Glucose 6-phosphate <=> D-Fructose 6-phosphate (R13199, EC 5.3.1.9). Catalysed by glucose-6-phosphate isomerase: pgi (AUTU_15420).
3. D-Fructose 6-phosphate => D-Fructose 1,6-bisphosphate. ATP + D-Fructose 6-phosphate <=> ADP + D-Fructose 1,6-bisphosphate (R00756, EC 2.7.1.11). Catalysed by 6-phosphofructokinase 1: pfkA2 (AUTU_18520); ATP-dependent phosphofructokinase / diphosphate-dependent phosphofructokinase: pfp (AUTU_18020).
4. D-Fructose 1,6-bisphosphate <=> Glycerone phosphate + D-Glyceraldehyde 3-phosphate (R01068, EC 4.1.2.13). Catalysed by fructose-bisphosphate aldolase, class II: AUTU_15460.
5. Glycerone phosphate <=> D-Glyceraldehyde 3-phosphate. D-Glyceraldehyde 3-phosphate <=> Glycerone phosphate (R01015, EC 5.3.1.1). Catalysed by triosephosphate isomerase (TIM): tpiA (AUTU_01330).
6. D-Glyceraldehyde 3-phosphate <=> 3-Phospho-D-glyceroyl phosphate. D-Glyceraldehyde 3-phosphate + Orthophosphate + NAD+ <=> 3-Phospho-D-glyceroyl phosphate + NADH + H+ (R01061, EC 1.2.1.12). Catalysed by glyceraldehyde 3-phosphate dehydrogenase (phosphorylating): AUTU_15570.
7. 3-Phospho-D-glyceroyl phosphate <=> 3-Phospho-D-glycerate. ATP + 3-Phospho-D-glycerate <=> ADP + 3-Phospho-D-glyceroyl phosphate (R01512, EC 2.7.2.3). Catalysed by phosphoglycerate kinase: pgk (AUTU_18780).
8. 3-Phospho-D-glycerate <=> 2-Phospho-D-glycerate. 2-Phospho-D-glycerate <=> 3-Phospho-D-glycerate (R01518, EC 5.4.2.11, 5.4.2.12). Catalysed by 2,3-bisphosphoglycerate-dependent phosphoglycerate mutase: gpmA (AUTU_22930); 2,3-bisphosphoglycerate-independent phosphoglycerate mutase: gpmI (AUTU_36370).
9. 2-Phospho-D-glycerate <=> Phosphoenolpyruvate. 2-Phospho-D-glycerate <=> Phosphoenolpyruvate + H2O (R00658, EC 4.2.1.11). Catalysed by enolase 1/2/3: eno_1 (AUTU_05070), eno_2 (AUTU_05600).
10. Phosphoenolpyruvate => Pyruvate. ATP + Pyruvate <=> ADP + Phosphoenolpyruvate (R00200, EC 2.7.1.40). Catalysed by pyruvate kinase: pykA (AUTU_06500), AUTU_11320, AUTU_23710.

[Citrate cycle (TCA cycle, Krebs cycle) (module M00009, complete in this genome)]
1. Acetyl-CoA + Oxaloacetate <=> Citrate. Citrate + CoA <=> Acetyl-CoA + H2O + Oxaloacetate (R00351, EC 2.3.3.1). Catalysed by citrate synthase: gltA (AUTU_15300).
2. Citrate => Isocitrate. Citrate <=> cis-Aconitate + H2O (R01325, EC 4.2.1.3). Catalysed by aconitate hydratase: AUTU_15450, acnA (AUTU_25800). Then: Isocitrate <=> cis-Aconitate + H2O (R01900, EC 4.2.1.3). Catalysed by aconitate hydratase: AUTU_15450, acnA. Alternatively: Citrate <=> Isocitrate (R01324, EC 4.2.1.3). Catalysed by aconitate hydratase: AUTU_15450, acnA.
3. Isocitrate => 2-Oxoglutarate. Isocitrate + NADP+ <=> Oxalosuccinate + NADPH + H+ (R01899, EC 1.1.1.42). Catalysed by isocitrate dehydrogenase: leuB_2 (AUTU_02380), AUTU_22330. Then: Oxalosuccinate <=> 2-Oxoglutarate + CO2 (R00268, EC 1.1.1.42). Catalysed by isocitrate dehydrogenase: leuB_2, AUTU_22330. Alternatively: Isocitrate + NADP+ <=> 2-Oxoglutarate + CO2 + NADPH + H+ (R00267, EC 1.1.1.42). Catalysed by isocitrate dehydrogenase: leuB_2, AUTU_22330.
4. 2-Oxoglutarate + Enzyme N6-(lipoyl)lysine => [Dihydrolipoyllysine-residue succinyltransferase] S-succinyldihydrolipoyllysine. 2-Oxoglutarate + Thiamin diphosphate <=> 3-Carboxy-1-hydroxypropyl-ThPP + CO2 (R00621, EC 1.2.4.2). Catalysed by 2-oxoglutarate dehydrogenase E1 component: sucA (AUTU_38610). Then: 3-Carboxy-1-hydroxypropyl-ThPP + Enzyme N6-(lipoyl)lysine <=> [Dihydrolipoyllysine-residue succinyltransferase] S-succinyldihydrolipoyllysine + Thiamin diphosphate (R03316, EC 1.2.4.2). Catalysed by 2-oxoglutarate dehydrogenase E1 component: sucA. Alternatively: 2-Oxoglutarate + Enzyme N6-(lipoyl)lysine <=> [Dihydrolipoyllysine-residue succinyltransferase] S-succinyldihydrolipoyllysine + CO2 (R01700, EC 1.2.4.2). Catalysed by 2-oxoglutarate dehydrogenase E1 component: sucA.
5. [Dihydrolipoyllysine-residue succinyltransferase] S-succinyldihydrolipoyllysine => Succinyl-CoA + Enzyme N6-(dihydrolipoyl)lysine. Succinyl-CoA + Enzyme N6-(dihydrolipoyl)lysine <=> CoA + [Dihydrolipoyllysine-residue succinyltransferase] S-succinyldihydrolipoyllysine (R02570, EC 2.3.1.61). Catalysed by 2-oxoglutarate dehydrogenase E2 component (dihydrolipoamide succinyltransferase): bfmBB (AUTU_11780), sucB (AUTU_38600).
6. Enzyme N6-(dihydrolipoyl)lysine => Enzyme N6-(lipoyl)lysine. Enzyme N6-(dihydrolipoyl)lysine + NAD+ <=> Enzyme N6-(lipoyl)lysine + NADH + H+ (R07618, EC 1.8.1.4). Catalysed by dihydrolipoyl dehydrogenase: lpdA2 (AUTU_35720), lpdA1 (AUTU_38590).
7. Succinyl-CoA <=> Succinate. ATP + Succinate + CoA <=> ADP + Orthophosphate + Succinyl-CoA (R00405, EC 6.2.1.5). Catalysed by succinyl-CoA synthetase alpha subunit: sucD (AUTU_28170); succinyl-CoA synthetase beta subunit: sucC (AUTU_17920).
8. Succinate <=> Fumarate. Quinone + Succinate <=> Hydroquinone + Fumarate (R02164, EC 1.3.5.1). Catalysed by succinate dehydrogenase flavoprotein subunit: sdhA (AUTU_17020); succinate dehydrogenase iron-sulfur subunit: sdhB (AUTU_17010); succinate dehydrogenase cytochrome b subunit: AUTU_17030.
9. Fumarate <=> (S)-Malate. (S)-Malate <=> Fumarate + H2O (R01082, EC 4.2.1.2). Catalysed by fumarate hydratase, class I: AUTU_22790; fumarate hydratase, class II: fumC (AUTU_04550).
10. (S)-Malate <=> Oxaloacetate. (S)-Malate + NAD+ <=> Oxaloacetate + NADH + H+ (R00342, EC 1.1.1.37). Catalysed by malate dehydrogenase: mdh (AUTU_00980).

[Pentose phosphate pathway, non-oxidative phase, fructose-6P => ribose-5P (module M00007, complete in this genome)]
1. D-Fructose 6-phosphate + D-Glyceraldehyde 3-phosphate <=> D-Erythrose 4-phosphate + D-Xylulose 5-phosphate (R01067, EC 2.2.1.1). Catalysed by transketolase: AUTU_25160.
2. D-Erythrose 4-phosphate + D-Fructose 6-phosphate <=> Sedoheptulose 7-phosphate + D-Glyceraldehyde 3-phosphate. Sedoheptulose 7-phosphate + D-Glyceraldehyde 3-phosphate <=> D-Erythrose 4-phosphate + D-Fructose 6-phosphate (R08575, EC 2.2.1.2). Catalysed by transaldolase: tal (AUTU_32470).
3. Sedoheptulose 7-phosphate + D-Glyceraldehyde 3-phosphate <=> D-Ribose 5-phosphate + D-Xylulose 5-phosphate (R01641, EC 2.2.1.1). Catalysed by transketolase: AUTU_25160.
4. D-Xylulose 5-phosphate <=> D-Ribulose 5-phosphate. D-Ribulose 5-phosphate <=> D-Xylulose 5-phosphate (R01529, EC 5.1.3.1). Catalysed by ribulose-phosphate 3-epimerase: rpe (AUTU_20970).
5. D-Ribulose 5-phosphate <=> D-Ribose 5-phosphate. D-Ribose 5-phosphate <=> D-Ribulose 5-phosphate (R01056, EC 5.3.1.6). Catalysed by ribose 5-phosphate isomerase B: rpiB (AUTU_02030).

[Glycine cleavage system (module M00621, complete in this genome)]
1. Glycine + Lipoylprotein <=> [Protein]-S8-aminomethyldihydrolipoyllysine + CO2 (R03425, EC 1.4.4.2). Catalysed by glycine cleavage system P protein (glycine dehydrogenase): gcvP (AUTU_36300).
2. [Protein]-S8-aminomethyldihydrolipoyllysine + Tetrahydrofolate <=> Dihydrolipoylprotein + 5,10-Methylenetetrahydrofolate + Ammonia (R04125, EC 2.1.2.10). Catalysed by glycine cleavage system T protein (aminomethyltransferase): gcvT (AUTU_17610).
3. Dihydrolipoylprotein => Lipoylprotein. Dihydrolipoylprotein + NAD+ <=> Lipoylprotein + NADH + H+ (R03815, EC 1.8.1.4). Catalysed by dihydrolipoyl dehydrogenase: lpdA2, lpdA1.
4. From the substrate of step 2: Glycine + Tetrahydrofolate => Ammonia + 5,10-Methylenetetrahydrofolate. Glycine + Tetrahydrofolate + NAD+ <=> 5,10-Methylenetetrahydrofolate + Ammonia + CO2 + NADH + H+ (R01221, EC 1.4.1.27). Catalysed by glycine cleavage system P protein (glycine dehydrogenase): gcvP; dihydrolipoyl dehydrogenase: lpdA2, lpdA1; glycine cleavage system T protein (aminomethyltransferase): gcvT; glycine cleavage system H protein: gcvH (AUTU_02530).

[Cysteine biosynthesis, serine => cysteine (module M00021, complete in this genome)]
1. L-Serine => O-Acetyl-L-serine. L-Serine + Acetyl-CoA <=> O-Acetyl-L-serine + CoA (R00586, EC 2.3.1.30). Catalysed by serine O-acetyltransferase: AUTU_34460, AUTU_38810.
2. O-Acetyl-L-serine + Hydrogen sulfide => L-Cysteine. O-Acetyl-L-serine + Hydrogen sulfide <=> L-Cysteine + Acetate (R00897, EC 2.5.1.47). Catalysed by cysteine synthase: cysK (AUTU_00340).

[Phosphate acetyltransferase-acetate kinase pathway, acetyl-CoA => acetate (module M00579, complete in this genome)]
1. Acetyl-CoA <=> Acetyl phosphate. Acetyl-CoA + Orthophosphate <=> CoA + Acetyl phosphate (R00230, EC 2.3.1.8). Catalysed by phosphate acetyltransferase: AUTU_21840.
2. Acetyl phosphate <=> Acetate. ATP + Acetate <=> ADP + Acetyl phosphate (R00315, EC 2.7.2.1). Catalysed by acetate kinase: ackA (AUTU_21860).

[Reductive pentose phosphate cycle (Calvin cycle) (module M00165, partly present)]
1. CO2 + D-Ribulose 1,5-bisphosphate => 3-Phospho-D-glycerate. Reaction R00024. No gene is listed for this step.
2. 3-Phospho-D-glycerate <=> 3-Phospho-D-glyceroyl phosphate. Reaction R01512 (pgk), as in step 7 of module M00001.
3. 3-Phospho-D-glyceroyl phosphate <=> D-Glyceraldehyde 3-phosphate. Reaction R01061 (AUTU_15570), as in step 6 of module M00001.
4. D-Glyceraldehyde 3-phosphate <=> Glycerone phosphate. Reaction R01015 (tpiA), as in step 5 of module M00001.
5. D-Glyceraldehyde 3-phosphate + Glycerone phosphate <=> D-Fructose 1,6-bisphosphate. Reaction R01068 (AUTU_15460), as in step 4 of module M00001.
6. D-Fructose 1,6-bisphosphate => D-Fructose 6-phosphate. D-Fructose 1,6-bisphosphate + H2O <=> D-Fructose 6-phosphate + Orthophosphate (R00762, EC 3.1.3.11). Catalysed by fructose-1,6-bisphosphatase I: fbp (AUTU_12990).
7. D-Fructose 6-phosphate + D-Glyceraldehyde 3-phosphate <=> D-Erythrose 4-phosphate + D-Xylulose 5-phosphate. Reaction R01067 (AUTU_25160), as in step 1 of module M00007.
8. D-Erythrose 4-phosphate + Glycerone phosphate => Sedoheptulose 1,7-bisphosphate. Sedoheptulose 1,7-bisphosphate <=> Glycerone phosphate + D-Erythrose 4-phosphate (R01829, EC 4.1.2.13). Catalysed by fructose-bisphosphate aldolase, class II: AUTU_15460.
9. From the product of step 7: D-Erythrose 4-phosphate + D-Fructose 6-phosphate <=> Sedoheptulose 7-phosphate + D-Glyceraldehyde 3-phosphate. Reaction R08575 (tal), as in step 2 of module M00007.
10. From the product of step 8: Sedoheptulose 1,7-bisphosphate => Sedoheptulose 7-phosphate. Reaction R01845. No gene is listed for this step.
11. Sedoheptulose 7-phosphate + D-Glyceraldehyde 3-phosphate <=> D-Ribose 5-phosphate + D-Xylulose 5-phosphate. Reaction R01641 (AUTU_25160), as in step 3 of module M00007.
12. D-Ribose 5-phosphate <=> D-Ribulose 5-phosphate. Reaction R01056 (rpiB), as in step 5 of module M00007.
13. From the product of step 11: D-Xylulose 5-phosphate <=> D-Ribulose 5-phosphate. Reaction R01529 (rpe), as in step 4 of module M00007.
14. D-Ribulose 5-phosphate => D-Ribulose 1,5-bisphosphate. Reaction R01523. No gene is listed for this step.

[Semi-phosphorylative Entner-Doudoroff pathway, gluconate => glycerate-3P (module M00308, partly present)]
1. D-Gluconic acid => 2-Dehydro-3-deoxy-D-gluconate. Reaction R01538. No gene is listed for this step.
2. 2-Dehydro-3-deoxy-D-gluconate => 2-Dehydro-3-deoxy-6-phospho-D-gluconate. ATP + 2-Dehydro-3-deoxy-D-gluconate <=> ADP + 2-Dehydro-3-deoxy-6-phospho-D-gluconate (R01541, EC 2.7.1.45). Catalysed by 2-dehydro-3-deoxygluconokinase: AUTU_22860.
3. 2-Dehydro-3-deoxy-6-phospho-D-gluconate <=> D-Glyceraldehyde 3-phosphate + Pyruvate (R05605, EC 4.1.2.14). Catalysed by 2-dehydro-3-deoxyphosphogluconate aldolase / (4S)-4-hydroxy-2-oxoglutarate aldolase: AUTU_22880.
4. D-Glyceraldehyde 3-phosphate <=> 3-Phospho-D-glyceroyl phosphate. Reaction R01061 (AUTU_15570), as in step 6 of module M00001.
5. 3-Phospho-D-glyceroyl phosphate <=> 3-Phospho-D-glycerate. Reaction R01512 (pgk), as in step 7 of module M00001.

[C4-dicarboxylic acid cycle, phosphoenolpyruvate carboxykinase type (module M00170, partly present)]
1. Phosphoenolpyruvate => Oxaloacetate. Orthophosphate + Oxaloacetate <=> H2O + Phosphoenolpyruvate + CO2 (R00345, EC 4.1.1.31). Catalysed by phosphoenolpyruvate carboxylase: ppc (AUTU_23160).
2. Oxaloacetate <=> L-Aspartate. Reaction R00355. No gene is listed for this step.
3. L-Aspartate <=> Oxaloacetate. Reaction R00355. No gene is listed for this step.
4. Oxaloacetate => Phosphoenolpyruvate. ATP + Oxaloacetate <=> ADP + Phosphoenolpyruvate + CO2 (R00341, EC 4.1.1.49). Catalysed by phosphoenolpyruvate carboxykinase (ATP): pckA2 (AUTU_21500).

[Propanoyl-CoA metabolism, propanoyl-CoA => succinyl-CoA (module M00741, partly present)]
1. Propanoyl-CoA => (S)-Methylmalonyl-CoA. Reaction R01859. No gene is listed for this step.
2. (S)-Methylmalonyl-CoA => (R)-Methylmalonyl-CoA. (R)-Methylmalonyl-CoA <=> (S)-Methylmalonyl-CoA (R02765, EC 5.1.99.1). Catalysed by methylmalonyl-CoA/ethylmalonyl-CoA epimerase: AUTU_26330.
3. (R)-Methylmalonyl-CoA <=> Succinyl-CoA (R00833, EC 5.4.99.2). Catalysed by methylmalonyl-CoA mutase: AUTU_26390, mutB (AUTU_26400).

[Further reactions]
  Acetyl-CoA => Malonyl-CoA. ATP + Acetyl-CoA + HCO3- <=> ADP + Orthophosphate + Malonyl-CoA (R00742, EC 6.4.1.2). Catalysed by acetyl-CoA carboxylase, biotin carboxylase subunit: accC (AUTU_09960); acetyl-CoA carboxylase carboxyl transferase subunit alpha: accA (AUTU_23860); acetyl-CoA carboxylase carboxyl transferase subunit beta: accD (AUTU_35580); acetyl-CoA carboxylase biotin carboxyl carrier protein: accB (AUTU_09970).
  Crotonoyl-CoA <=> (S)-3-Hydroxybutanoyl-CoA. (S)-3-Hydroxybutanoyl-CoA <=> Crotonoyl-CoA + H2O (R03026, EC 4.2.1.150). Catalysed by short-chain-enoyl-CoA hydratase: crt (AUTU_02400).
  (S)-3-Hydroxybutanoyl-CoA <=> Acetoacetyl-CoA. (S)-3-Hydroxybutanoyl-CoA + NAD+ <=> Acetoacetyl-CoA + NADH + H+ (R01975, EC 1.1.1.35). Catalysed by 3-hydroxyacyl-CoA dehydrogenase: AUTU_02720.
  (2S)-Ethylmalonyl-CoA <=> (2R)-Ethylmalonyl-CoA (R09979, EC 5.1.99.1). Catalysed by methylmalonyl-CoA/ethylmalonyl-CoA epimerase: AUTU_26330.
  Hydrogen peroxide => Oxygen. 2 Hydrogen peroxide <=> Oxygen + 2 H2O (R00009, EC 1.11.1.6). Catalysed by catalase: katB (AUTU_31570), AUTU_31590.
  Glycine => L-Serine. 5,10-Methylenetetrahydrofolate + Glycine + H2O <=> Tetrahydrofolate + L-Serine (R00945, EC 2.1.2.1). Catalysed by glycine hydroxymethyltransferase: glyA (AUTU_01020).
  Acetate => Acetyl-CoA. ATP + Acetate + CoA <=> AMP + Diphosphate + Acetyl-CoA (R00235, EC 6.2.1.1). Catalysed by acetyl-CoA synthetase: acsA (AUTU_47930).
  Formate + Tetrahydrofolate => 10-Formyltetrahydrofolate. Tetrahydrofolate + Formate + ATP <=> ADP + Orthophosphate + 10-Formyltetrahydrofolate (R00943, EC 6.3.4.3). Catalysed by formate--tetrahydrofolate ligase: fhs (AUTU_25440).
  10-Formyltetrahydrofolate => 5,10-Methenyltetrahydrofolate. 5,10-Methenyltetrahydrofolate + H2O <=> 10-Formyltetrahydrofolate + H+ (R01655, EC 3.5.4.9). Catalysed by methylenetetrahydrofolate dehydrogenase (NADP+) / methenyltetrahydrofolate cyclohydrolase: folD (AUTU_21770).
  5,10-Methenyltetrahydrofolate => 5,10-Methylenetetrahydrofolate. 5,10-Methylenetetrahydrofolate + NADP+ <=> 5,10-Methenyltetrahydrofolate + NADPH (R01220, EC 1.5.1.5). Catalysed by methylenetetrahydrofolate dehydrogenase (NADP+) / methenyltetrahydrofolate cyclohydrolase: folD.
  5,10-Methylenetetrahydrofolate => 5-Methyltetrahydrofolate. 5-Methyltetrahydrofolate + NAD+ <=> 5,10-Methylenetetrahydrofolate + NADH + H+ (R07168, EC 1.5.1.54). Catalysed by methylenetetrahydrofolate reductase (NADH): metF (AUTU_38090).
  (S)-Malate <=> Pyruvate + CO2. (S)-Malate + NADP+ <=> Pyruvate + CO2 + NADPH + H+ (R00216, EC 1.1.1.40). Catalysed by malate dehydrogenase (oxaloacetate-decarboxylating)(NADP+): AUTU_02500.
  3-Phospho-D-glycerate => 3-Phosphonooxypyruvate. 3-Phospho-D-glycerate + NAD+ <=> 3-Phosphonooxypyruvate + NADH + H+ (R01513, EC 1.1.1.95). Catalysed by D-3-phosphoglycerate dehydrogenase / 2-oxoglutarate reductase: AUTU_10050, AUTU_16650.
  D-Ribose 5-phosphate <=> 5-Phospho-alpha-D-ribose 1-diphosphate. ATP + D-Ribose 5-phosphate <=> AMP + 5-Phospho-alpha-D-ribose 1-diphosphate (R01049, EC 2.7.6.1). Catalysed by ribose-phosphate pyrophosphokinase: nadR (AUTU_01170), prsA (AUTU_08050).
  2-Oxoglutarate <=> L-Glutamate. L-Glutamate + NADP+ + H2O <=> 2-Oxoglutarate + Ammonia + NADPH + H+ (R00248, EC 1.4.1.3). Catalysed by glutamate dehydrogenase (NAD(P)+): gdhA (AUTU_37260).
  (Z)-But-2-ene-1,2,3-tricarboxylate <=> (2S,3R)-3-Hydroxybutane-1,2,3-tricarboxylate. (2S,3R)-3-Hydroxybutane-1,2,3-tricarboxylate <=> (Z)-But-2-ene-1,2,3-tricarboxylate + H2O (R04425, EC 4.2.1.99). Catalysed by aconitate hydratase A / 2-methylisocitrate dehydratase: acnA.
  Pyruvate => Acetyl-CoA. Pyruvate + CoA + NAD+ <=> Acetyl-CoA + CO2 + NADH + H+ (R00209, EC 1.2.1.104). Catalysed by pyruvate dehydrogenase E1 component subunit alpha: pdhA (AUTU_37900); pyruvate dehydrogenase E1 component subunit beta: pdhB (AUTU_06960); dihydrolipoyl dehydrogenase: lpdA2, lpdA1; pyruvate dehydrogenase E2 component (dihydrolipoyllysine-residue acetyltransferase): pdhC (AUTU_18730).
  Crotonoyl-CoA => Butanoyl-CoA. Butanoyl-CoA + NAD+ <=> Crotonoyl-CoA + NADH + H+ (R01171, EC 1.3.1.44). Catalysed by enoyl-[acyl-carrier protein] reductase / trans-2-enoyl-CoA reductase (NAD+): fabV (AUTU_28880).
  (S)-3-Hydroxybutanoyl-CoA <=> Acetoacetyl-CoA. (S)-3-Hydroxybutanoyl-CoA + NADP+ <=> Acetoacetyl-CoA + NADPH + H+ (R01976, EC 1.1.1.157). Catalysed by 3-hydroxybutyryl-CoA dehydrogenase: hbdA (AUTU_21850).
  2-Oxoglutarate => Succinyl-CoA. 2-Oxoglutarate + CoA + NAD+ <=> Succinyl-CoA + CO2 + NADH + H+ (R08549, EC 1.2.1.105). Catalysed by 2-oxoglutarate dehydrogenase E1 component: sucA; dihydrolipoyl dehydrogenase: lpdA2, lpdA1; 2-oxoglutarate dehydrogenase E2 component (dihydrolipoamide succinyltransferase): bfmBB, sucB.
  alpha-D-Glucose 6-phosphate <=> beta-D-Fructose 6-phosphate (R02740, EC 5.3.1.9). Catalysed by glucose-6-phosphate isomerase: pgi.
  L-Serine => Ammonia + Pyruvate. L-Serine <=> Pyruvate + Ammonia (R00220, EC 4.3.1.17, 4.3.1.19). Catalysed by L-serine dehydratase: AUTU_15950, AUTU_34910; threonine dehydratase: ilvA (AUTU_24660).
  Links beta-D-Glucose and D-Glucono-1,5-lactone. beta-D-Glucose + NAD+ <=> D-Glucono-1,5-lactone + NADH + H+ (R01520, EC 1.1.1.47). Catalysed by glucose 1-dehydrogenase: AUTU_16940.
  Links beta-D-Glucose and D-Glucono-1,5-lactone. beta-D-Glucose + NADP+ <=> D-Glucono-1,5-lactone + NADPH + H+ (R01521, EC 1.1.1.47). Catalysed by glucose 1-dehydrogenase: AUTU_16940.

[Modules complete in this genome]
  Cysteine biosynthesis, serine => cysteine (M00021)
  Citrate cycle, first carbon oxidation, oxaloacetate => 2-oxoglutarate (M00010)
  Citrate cycle, second carbon oxidation, 2-oxoglutarate => oxaloacetate (M00011)
  Glycolysis, core module involving three-carbon compounds (M00002)
  PRPP biosynthesis, ribose-5P => PRPP (M00005)
  Glycolysis (Embden-Meyerhof pathway), glucose => pyruvate (M00001)
  Pentose phosphate pathway, non-oxidative phase, fructose-6P => ribose-5P (M00007)
  Citrate cycle (TCA cycle, Krebs cycle) (M00009)
  Glycine cleavage system (M00621)
  Phosphate acetyltransferase-acetate kinase pathway, acetyl-CoA => acetate (M00579)
  CAM (Crassulacean acid metabolism), dark (M00168)
  Pyruvate oxidation, pyruvate => acetyl-CoA (M00307)
